OGalacModel (HelgeMonsson/MasterThesis): Intracellular demand
Organism: Escherichia coli str. K-12 substr. MG1655
6 reactions.
The model file names no subsystems; reactions are grouped by the subsystem or pathway that their identifiers have in BiGG, VMH, KEGG or MetaCyc, so a group may be only a fragment of its pathway.

Boundary reactions, cytosol, leaves the system: P-Cresol; 5'-deoxyribose; Aminoacetaldehyde; S-Adenosyl-4-methylthio-2-oxobutanoate; (2R,4S)-2-methyl-2,3,3,4-tetrahydroxytetrahydrofuran; Oxamate.